Pathway: Phosphatidylinositol signaling system - Trichoderma reesei QM6a
KEGG pathway tre04070
Organism: Trichoderma reesei QM6a (Eukaryotes > Fungi > Ascomycetes > Sordariomycetes)
The steps and any description are KEGG's general ones. This genome's genes are matched to them by orthology.
Class: Environmental Information Processing > Signal transduction

Reactions
- 1D-myo-Inositol 3-phosphate => myo-Inositol. 1D-myo-Inositol 3-phosphate + H2O <=> myo-Inositol + Orthophosphate (R01187, EC 3.1.3.25). Catalysed by myo-inositol-1(or 4)-monophosphatase: TRIREDRAFT_63006.
- myo-Inositol + CDP-diacylglycerol => 1-Phosphatidyl-D-myo-inositol. CDP-diacylglycerol + myo-Inositol <=> CMP + 1-Phosphatidyl-D-myo-inositol (R01802, EC 2.7.8.11). Catalysed by CDP-diacylglycerol--inositol 3-phosphatidyltransferase: TRIREDRAFT_74026.
- 1-Phosphatidyl-D-myo-inositol => 1,2-Diacyl-sn-glycerol + Inositol 1-phosphate. 1-Phosphatidyl-D-myo-inositol + H2O <=> Inositol 1-phosphate + 1,2-Diacyl-sn-glycerol (R03332, EC 3.1.4.11). Catalysed by phosphatidylinositol phospholipase C, delta: TRIREDRAFT_60194, TRIREDRAFT_61746, TRIREDRAFT_71970, TRIREDRAFT_75311.
- Inositol 1-phosphate => myo-Inositol. Inositol 1-phosphate + H2O <=> myo-Inositol + Orthophosphate (R01185, EC 3.1.3.25). Catalysed by myo-inositol-1(or 4)-monophosphatase: TRIREDRAFT_63006.
- Phosphatidate => CDP-diacylglycerol. CTP + Phosphatidate <=> Diphosphate + CDP-diacylglycerol (R01799, EC 2.7.7.41). Catalysed by phosphatidate cytidylyltransferase: TRIREDRAFT_51806.
- 1-Phosphatidyl-D-myo-inositol => 1-Phosphatidyl-1D-myo-inositol 4-phosphate. ATP + 1-Phosphatidyl-D-myo-inositol <=> ADP + 1-Phosphatidyl-1D-myo-inositol 4-phosphate (R03361, EC 2.7.1.67). Catalysed by phosphatidylinositol 4-kinase A: TRIREDRAFT_63347; phosphatidylinositol 4-kinase type 2: TRIREDRAFT_3362; phosphatidylinositol 4-kinase B: TRIREDRAFT_123013.
- 1-Phosphatidyl-1D-myo-inositol 4-phosphate => 1-Phosphatidyl-D-myo-inositol 4,5-bisphosphate. ATP + 1-Phosphatidyl-1D-myo-inositol 4-phosphate <=> ADP + 1-Phosphatidyl-D-myo-inositol 4,5-bisphosphate (R03469, EC 2.7.1.68). Catalysed by 1-phosphatidylinositol-4-phosphate 5-kinase: TRIREDRAFT_72459.
- 1-Phosphatidyl-D-myo-inositol 4,5-bisphosphate => D-myo-Inositol 1,4,5-trisphosphate + 1,2-Diacyl-sn-glycerol. 1-Phosphatidyl-D-myo-inositol 4,5-bisphosphate + H2O <=> D-myo-Inositol 1,4,5-trisphosphate + 1,2-Diacyl-sn-glycerol (R03435, EC 3.1.4.11). Catalysed by phosphatidylinositol phospholipase C, delta: TRIREDRAFT_60194, TRIREDRAFT_61746, TRIREDRAFT_71970, TRIREDRAFT_75311.
- myo-Inositol 4-phosphate => myo-Inositol. myo-Inositol 4-phosphate + H2O <=> myo-Inositol + Orthophosphate (R01186, EC 3.1.3.25). Catalysed by myo-inositol-1(or 4)-monophosphatase: TRIREDRAFT_63006.
- 1D-myo-Inositol 1,3,4,6-tetrakisphosphate => 1D-myo-Inositol 1,3,4,5,6-pentakisphosphate. ATP + 1D-myo-Inositol 1,3,4,6-tetrakisphosphate <=> ADP + 1D-myo-Inositol 1,3,4,5,6-pentakisphosphate (R03478, EC 2.7.1.140). Catalysed by inositol-polyphosphate multikinase: TRIREDRAFT_123655.
- 1D-myo-Inositol 1,3,4,5,6-pentakisphosphate => Phytic acid. Phytic acid + ADP <=> 1D-myo-Inositol 1,3,4,5,6-pentakisphosphate + ATP (R05202, EC 2.7.1.158). Catalysed by inositol-pentakisphosphate 2-kinase: TRIREDRAFT_102612.
- Phytic acid => 1-Diphosinositol pentakisphosphate. ATP + Phytic acid <=> ADP + 1-Diphosinositol pentakisphosphate (R05799, EC 2.7.4.24). Catalysed by inositol-hexakisphosphate/diphosphoinositol-pentakisphosphate 1-kinase: TRIREDRAFT_44878.
- 1-Diphosinositol pentakisphosphate => 1D-myo-Inositol 1,5-bis(diphosphate) 2,3,4,6-tetrakisphosphate. ATP + 1-Diphosinositol pentakisphosphate <=> ADP + 1D-myo-Inositol 1,5-bis(diphosphate) 2,3,4,6-tetrakisphosphate (R10548, EC 2.7.4.21). Catalysed by inositol-hexakisphosphate 5-kinase: TRIREDRAFT_70076.
- Phytic acid => 5-PP-InsP5. ATP + Phytic acid <=> ADP + 5-PP-InsP5 (R09087, EC 2.7.4.21). Catalysed by inositol-hexakisphosphate 5-kinase: TRIREDRAFT_70076.
- 5-PP-InsP5 => 1D-myo-Inositol 1,5-bis(diphosphate) 2,3,4,6-tetrakisphosphate. ATP + 5-PP-InsP5 <=> ADP + 1D-myo-Inositol 1,5-bis(diphosphate) 2,3,4,6-tetrakisphosphate (R08964, EC 2.7.4.24). Catalysed by inositol-hexakisphosphate/diphosphoinositol-pentakisphosphate 1-kinase: TRIREDRAFT_44878.
- 1D-myo-Inositol 1,3,4,5-tetrakisphosphate => 1D-myo-Inositol 1,3,4,5,6-pentakisphosphate. ATP + 1D-myo-Inositol 1,3,4,5-tetrakisphosphate <=> ADP + 1D-myo-Inositol 1,3,4,5,6-pentakisphosphate (R10953, EC 2.7.1.151). Catalysed by inositol-polyphosphate multikinase: TRIREDRAFT_123655.
- D-myo-Inositol 1,4,5-trisphosphate => 1D-myo-Inositol 1,4,5,6-tetrakisphosphate. ATP + D-myo-Inositol 1,4,5-trisphosphate <=> ADP + 1D-myo-Inositol 1,4,5,6-tetrakisphosphate (R05800, EC 2.7.1.151). Catalysed by inositol-polyphosphate multikinase: TRIREDRAFT_123655.
- 1D-myo-Inositol 1,4,5,6-tetrakisphosphate => 1D-myo-Inositol 1,3,4,5,6-pentakisphosphate. ATP + 1D-myo-Inositol 1,4,5,6-tetrakisphosphate <=> ADP + 1D-myo-Inositol 1,3,4,5,6-pentakisphosphate (R05801, EC 2.7.1.151). Catalysed by inositol-polyphosphate multikinase: TRIREDRAFT_123655.
- 1-Phosphatidyl-D-myo-inositol 4,5-bisphosphate => 1-Phosphatidyl-1D-myo-inositol 4-phosphate. 1-Phosphatidyl-D-myo-inositol 4,5-bisphosphate + H2O <=> 1-Phosphatidyl-1D-myo-inositol 4-phosphate + Orthophosphate (R04404, EC 3.1.3.36). Catalysed by inositol polyphosphate 5-phosphatase INPP5B/F: TRIREDRAFT_82100; synaptojanin: TRIREDRAFT_122419.
- 1-Phosphatidyl-D-myo-inositol => 1-Phosphatidyl-1D-myo-inositol 3-phosphate. ATP + 1-Phosphatidyl-D-myo-inositol <=> ADP + 1-Phosphatidyl-1D-myo-inositol 3-phosphate (R03362, EC 2.7.1.137). Catalysed by phosphatidylinositol 3-kinase: TRIREDRAFT_66913.
- 1-Phosphatidyl-1D-myo-inositol 3-phosphate => 1-Phosphatidyl-1D-myo-inositol 3,5-bisphosphate. ATP + 1-Phosphatidyl-1D-myo-inositol 3-phosphate <=> ADP + 1-Phosphatidyl-1D-myo-inositol 3,5-bisphosphate (R05802, EC 2.7.1.150). Catalysed by 1-phosphatidylinositol-3-phosphate 5-kinase: TRIREDRAFT_78274.
- 1-Phosphatidyl-1D-myo-inositol 3,5-bisphosphate => 1-Phosphatidyl-1D-myo-inositol 5-phosphate. 1-Phosphatidyl-1D-myo-inositol 3,5-bisphosphate + H2O <=> 1-Phosphatidyl-1D-myo-inositol 5-phosphate + Orthophosphate (R10928, EC 3.1.3.95). Catalysed by myotubularin-related protein 6/7/8: TRIREDRAFT_119854.
- Phosphatidylinositol-3,4,5-trisphosphate => 1-Phosphatidyl-1D-myo-inositol 3,4-bisphosphate. Phosphatidylinositol-3,4,5-trisphosphate + H2O <=> 1-Phosphatidyl-1D-myo-inositol 3,4-bisphosphate + Orthophosphate (R09827, EC 3.1.3.36). Catalysed by inositol polyphosphate 5-phosphatase INPP5B/F: TRIREDRAFT_82100; synaptojanin: TRIREDRAFT_122419.
- 1-Phosphatidyl-1D-myo-inositol 4-phosphate => 1,2-Diacyl-sn-glycerol + 1D-myo-Inositol 1,4-bisphosphate. 1-Phosphatidyl-1D-myo-inositol 4-phosphate + H2O <=> 1D-myo-Inositol 1,4-bisphosphate + 1,2-Diacyl-sn-glycerol (R10952, EC 3.1.4.11). Catalysed by phosphatidylinositol phospholipase C, delta: TRIREDRAFT_60194, TRIREDRAFT_61746, TRIREDRAFT_71970, TRIREDRAFT_75311.
- 1-Phosphatidyl-1D-myo-inositol 4-phosphate => 1-Phosphatidyl-D-myo-inositol. 1-Phosphatidyl-1D-myo-inositol 4-phosphate + H2O <=> 1-Phosphatidyl-D-myo-inositol + Orthophosphate (R11680, EC 3.1.3.-). Catalysed by phosphatidylinositol 4-phosphatase: TRIREDRAFT_122592.
- 1-Phosphatidyl-D-myo-inositol => 1-Phosphatidyl-1D-myo-inositol 5-phosphate. ATP + 1-Phosphatidyl-D-myo-inositol <=> ADP + 1-Phosphatidyl-1D-myo-inositol 5-phosphate (R10951, EC 2.7.1.150). Catalysed by 1-phosphatidylinositol-3-phosphate 5-kinase: TRIREDRAFT_78274.

Other genes on the map
- pkc1 (TRIREDRAFT_2526): protein kinase [K02677; EC 2.7.11.13]
- cam1 (TRIREDRAFT_80447): regulatory protein calmodulin [K02183]
